A KEGG organism pathway
Organism: Pseudomonas aeruginosa UCBPP-PA14 (Prokaryotes > Bacteria > other Gammaproteobacteria > Pseudomonas)
Derived from the reference map by orthology, which does not show that the pathway is active here.

Reaction sequence 1
1. D-Fructose 6-phosphate <=> D-Mannose 6-phosphate. D-Mannose 6-phosphate <=> D-Fructose 6-phosphate (R00772, EC 5.3.1.8). Catalysed by mannose-1-phosphate guanylyltransferase / mannose-6-phosphate isomerase: algA (PA14_18380), wbpW (PA14_71970).
2. D-Mannose 6-phosphate <=> D-Mannose 1-phosphate (R01818, EC 5.4.2.8). Catalysed by phosphomannomutase / phosphoglucomutase: algC (PA14_70270).
3. D-Mannose 1-phosphate => GDP-mannose. GTP + D-Mannose 1-phosphate <=> Diphosphate + GDP-mannose (R00885, EC 2.7.7.13). Catalysed by mannose-1-phosphate guanylyltransferase: wbpW; mannose-1-phosphate guanylyltransferase / mannose-6-phosphate isomerase: algA, wbpW.

Reaction sequence 2
1. GDP-mannose => GDP-4-dehydro-6-deoxy-D-mannose. GDP-mannose <=> GDP-4-dehydro-6-deoxy-D-mannose + H2O (R00888, EC 4.2.1.47). Catalysed by GDPmannose 4,6-dehydratase: gmd (PA14_71990).
2. GDP-4-dehydro-6-deoxy-D-mannose <=> GDP-6-deoxy-D-mannose. GDP-6-deoxy-D-mannose + NAD+ <=> GDP-4-dehydro-6-deoxy-D-mannose + NADH + H+ (R03397, EC 1.1.1.281). Catalysed by GDP-4-dehydro-6-deoxy-D-mannose reductase: rmd (PA14_72000). Alternatively: GDP-6-deoxy-D-mannose + NADP+ <=> GDP-4-dehydro-6-deoxy-D-mannose + NADPH + H+ (R03399, EC 1.1.1.281). Catalysed by GDP-4-dehydro-6-deoxy-D-mannose reductase: rmd.

Further reactions
  D-Fructose => D-Fructose 6-phosphate. ATP + D-Fructose <=> ADP + D-Fructose 6-phosphate (R00760, EC 2.7.1.4). Catalysed by fructokinase: mtlZ (PA14_34340).
  D-Fructose 1,6-bisphosphate => D-Fructose 6-phosphate. D-Fructose 1,6-bisphosphate + H2O <=> D-Fructose 6-phosphate + Orthophosphate (R00762, EC 3.1.3.11). Catalysed by fructose-1,6-bisphosphatase I: fbp (PA14_67490).
  D-Fructose 1,6-bisphosphate <=> D-Glyceraldehyde 3-phosphate. D-Fructose 1,6-bisphosphate <=> Glycerone phosphate + D-Glyceraldehyde 3-phosphate (R01068, EC 4.1.2.13). Catalysed by fructose-bisphosphate aldolase, class II: fda (PA14_07230).
  D-Glyceraldehyde 3-phosphate <=> Glycerone phosphate (R01015, EC 5.3.1.1). Catalysed by triosephosphate isomerase (TIM): tpiA (PA14_62830).
  D-Fructose 1-phosphate <=> Glycerone phosphate + D-Glyceraldehyde (R02568, EC 4.1.2.13). Catalysed by fructose-bisphosphate aldolase, class II: fda.
  D-Fructose 1-phosphate => D-Fructose 1,6-bisphosphate. ATP + D-Fructose 1-phosphate <=> ADP + D-Fructose 1,6-bisphosphate (R13203, EC 2.7.1.56). Catalysed by 1-phosphofructokinase: fruK (PA14_18260).
  D-Fructose => D-Fructose 1-phosphate. Protein N(pi)-phospho-L-histidine + D-Fructose <=> Protein histidine + D-Fructose 1-phosphate (R03232, EC 2.7.1.202). Catalysed by fructose PTS system EIIBC or EIIC component: fruA (PA14_18275).
  GDP-mannose => GDP-D-mannuronate. GDP-mannose + H2O + 2 NAD+ <=> GDP-D-mannuronate + 2 NADH + 2 H+ (R00880, EC 1.1.1.132). Catalysed by GDP-mannose 6-dehydrogenase: algD (PA14_18580).
  GDP-D-mannuronate => (beta-D-Mannuronate)n. GDP-D-mannuronate + (beta-D-Mannuronate)n <=> (beta-D-Mannuronate)n + GDP (R08692, EC 2.4.1.33). Catalysed by mannuronan synthase: alg8 (PA14_18565); mannuronan synthase: alg44 (PA14_18550).
  (beta-D-Mannuronate)n <=> (Alginate)n (R08693, EC 5.1.3.37). Catalysed by mannuronan 5-epimerase: algG (PA14_18500).
  (Alginate)n <=> Oligouronide with 4-deoxy-alpha-L-erythro-hex-4-enopyranuronosyl group (R03706, EC 4.2.2.3). Catalysed by poly(beta-D-mannuronate) lyase: algL (PA14_18470).
  L-Fuculose 1-phosphate => (S)-Lactaldehyde + Glycerone phosphate. L-Fuculose 1-phosphate <=> Glycerone phosphate + (S)-Lactaldehyde (R02262, EC 4.1.2.17). Catalysed by L-fuculose-phosphate aldolase: PA14_02740.
  Mannitol <=> D-Fructose. Mannitol + NAD+ <=> D-Fructose + NADH + H+ (R00868, EC 1.1.1.67). Catalysed by mannitol 2-dehydrogenase: mtlD (PA14_34360).

The pathway described above: Fructose and mannose metabolism - Pseudomonas aeruginosa UCBPP-PA14
KEGG pathway pau00051
Class: Metabolism > Carbohydrate metabolism

Modules complete in this genome
  GDP-Man biosynthesis, Fru-6P => GDP-Man (M01000)
  GDP-D-Rha biosynthesis, GDP-Man => GDP-D-Rha (M01018)
